L-asparagine biosynthesis I in an organism or community that the file does not name
Subsystem of SRR22360817_bin.20 (ParkinsonLab/Chicken_microbiome), a genome-scale metabolic model of an organism or community that the file does not name. It holds 3 reactions and 2 genes.

1. L-Glutamine amidohydrolase (rxn00189_c0), EC 6.3.5.4
   H2O + L-Glutamine -> L-Glutamate + NH3  (cytosol)
   Genes: k141_154550_27204_28826 or k141_154550_22976_24583

2. L-Aspartate:ammonia ligase (AMP-forming) (rxn00340_c0), EC 6.3.5.4
   ATP + NH3 + L-Aspartate -> PPi + 2 H+ + AMP + L-Asparagine  (cytosol)
   Genes: k141_154550_27204_28826 or k141_154550_22976_24583

3. L-aspartate:L-glutamine amido-ligase (AMP-forming) (rxn00416_c0), EC 6.3.5.4
   H2O + ATP + L-Glutamine + L-Aspartate -> PPi + 2 H+ + AMP + L-Glutamate + L-Asparagine  (cytosol)
   Genes: k141_154550_27204_28826 or k141_154550_22976_24583